One subsystem of AGORA2 Bifidobacterium pullorum DSM 20433, a genome-scale metabolic model of Bifidobacterium pullorum DSM 20433, version 2.01: 5 reactions and 5 genes.

- L-arabinitol + Nicotinamide adenine dinucleotide phosphate <=> L-arabinose + proton + Nicotinamide adenine dinucleotide phosphate - reduced in the cytosol. L-arabinitol:NADP oxidoreductase (EC 1.1.1.21), encoded by OU11_RS03825.
- L-arabinose <=> L-Ribulose in the cytosol. L-arabinose isomerase (EC 5.3.1.4), encoded by OU11_RS06360.
- 2-Dehydro-3-deoxy-D-gluconate + ATP => 2-Dehydro-3-deoxy-D-gluconate 6-phosphate + ADP + proton in the cytosol. 2-dehydro-3-deoxygluconokinase (EC 2.7.1.178, 2.7.1.45), encoded by OU11_RS08145.
- L-Ribulose 5-phosphate <=> D-xylulose 5-phosphate(2-) in the cytosol. L-ribulose-phosphate 4-epimerase (EC 5.1.3.4), encoded by OU11_RS06355.
- aldehydo-D-xylose <=> D-xylulose in the cytosol. xylose isomerase (EC 5.3.1.5), encoded by OU11_RS05290.

Genes: OU11_RS03825, OU11_RS06360, OU11_RS08145, OU11_RS06355, OU11_RS05290

Subsystem: Pentose and glucuronate interconversions